MetaCyc:S-adenosyl-L-methionine salvage II in Arabidopsis thaliana
Subsystem of Model Exported from COBRA Toolbox (emilpaulitz/PCM), a genome-scale metabolic model of Arabidopsis thaliana. It holds 3 reactions and 8 genes.

reaction | equation | compartment | EC | gene rule | PMID
R00192: S-adenosyl-L-homocysteine hydrolase | H2O, water + Adenosylhomocysteine => Homocysteine + Adenosine | chloroplast | 3.13.2.1 | Potri.001G320500 or Potri.017G059400 | -
R04405: 5-Methyltetrahydropteroyltri-L-glutamate:L-homocysteine S-methyltransferase | Homocysteine + 5-Methyltetrahydropteroyltri-L-glutamate => L-Methionine + Tetrahydropteroyltri-L-glutamate | chloroplast | 2.1.1.14 | LOC11442193 or lcl_NC_053044.1_prot_XP_003601341.1_3358 or lcl_NC_053044.1_prot_XP_039687459.1_3359 or lcl_NC_053044.1_prot_XP_039687460.1_3360 | -
R00177: ATP:L-methionine S-adenosyltransferase | H2O, water + Adenosine 5-triphosphate + L-Methionine => Orthophosphate + Diphosphate, Pyrophosphate + S-Adenosylmethionine | chloroplast | 2.5.1.6 | GRMZM2G120302_T02.CDS or GRMZM2G120302_T01.CDS | -